Biosynthesis of cofactors - Micromonospora profundi (part 1 of 2)
KEGG pathway mprn01240
Organism: Micromonospora profundi (Prokaryotes > Bacteria > Actinomycetota > Micromonospora)
Genes are placed on KEGG's reference pathway by orthology. The organism may not use every step.
Only part of this genome's gene assignments is listed here.
Class: Pathway map

[Riboflavin biosynthesis, plants and bacteria, GTP => riboflavin/FMN/FAD (module M00125, complete in this genome)]
(1) GTP => 2,5-Diamino-6-(5-phospho-D-ribosylamino)pyrimidin-4(3H)-one. GTP + 4 H2O <=> Formate + 2,5-Diamino-6-(5-phospho-D-ribosylamino)pyrimidin-4(3H)-one + 2 Orthophosphate (R00425, EC 3.5.4.25). Catalysed by GTP cyclohydrolase II: ribA (Q3V37_23500); 3,4-dihydroxy 2-butanone 4-phosphate synthase / GTP cyclohydrolase II: Q3V37_26515.
(2) 2,5-Diamino-6-(5-phospho-D-ribosylamino)pyrimidin-4(3H)-one => 5-Amino-6-(5'-phosphoribosylamino)uracil. 2,5-Diamino-6-(5-phospho-D-ribosylamino)pyrimidin-4(3H)-one + H2O <=> 5-Amino-6-(5'-phosphoribosylamino)uracil + Ammonia (R03459, EC 3.5.4.26). Catalysed by diaminohydroxyphosphoribosylaminopyrimidine deaminase / 5-amino-6-(5-phosphoribosylamino)uracil reductase: ribD (Q3V37_26530).
(3) 5-Amino-6-(5'-phosphoribosylamino)uracil => 5-Amino-6-(5'-phospho-D-ribitylamino)uracil. 5-Amino-6-(5'-phospho-D-ribitylamino)uracil + NADP+ <=> 5-Amino-6-(5'-phosphoribosylamino)uracil + NADPH + H+ (R03458, EC 1.1.1.193). Catalysed by diaminohydroxyphosphoribosylaminopyrimidine deaminase / 5-amino-6-(5-phosphoribosylamino)uracil reductase: ribD.
(4) 5-Amino-6-(5'-phospho-D-ribitylamino)uracil => 5-Amino-6-(1-D-ribitylamino)uracil. 5-Amino-6-(5'-phospho-D-ribitylamino)uracil + H2O <=> 5-Amino-6-(1-D-ribitylamino)uracil + Orthophosphate (R07280, EC 3.1.3.104). Catalysed by FMN hydrolase / 5-amino-6-(5-phospho-D-ribitylamino)uracil phosphatase: Q3V37_08945.
(5) New starting compound: D-Ribulose 5-phosphate => L-3,4-Dihydroxybutan-2-one 4-phosphate. D-Ribulose 5-phosphate <=> L-3,4-Dihydroxybutan-2-one 4-phosphate + Formate (R07281, EC 4.1.99.12). Catalysed by 3,4-dihydroxy 2-butanone 4-phosphate synthase / GTP cyclohydrolase II: Q3V37_26515.
(6) 5-Amino-6-(1-D-ribitylamino)uracil + L-3,4-Dihydroxybutan-2-one 4-phosphate => 6,7-Dimethyl-8-(D-ribityl)lumazine. 5-Amino-6-(1-D-ribitylamino)uracil + L-3,4-Dihydroxybutan-2-one 4-phosphate <=> 6,7-Dimethyl-8-(D-ribityl)lumazine + 2 H2O + Orthophosphate (R04457, EC 2.5.1.78). Catalysed by 6,7-dimethyl-8-ribityllumazine synthase: ribH (Q3V37_26510).
(7) 6,7-Dimethyl-8-(D-ribityl)lumazine => Riboflavin. 2 6,7-Dimethyl-8-(D-ribityl)lumazine <=> Riboflavin + 5-Amino-6-(1-D-ribitylamino)uracil (R00066, EC 2.5.1.9). Catalysed by riboflavin synthase: Q3V37_26525.
(8) Riboflavin => FMN. ATP + Riboflavin <=> ADP + FMN (R00549, EC 2.7.1.26). Catalysed by riboflavin kinase / FMN adenylyltransferase: Q3V37_30790.
(9) FMN => FAD. ATP + FMN <=> Diphosphate + FAD (R00161, EC 2.7.7.2). Catalysed by riboflavin kinase / FMN adenylyltransferase: Q3V37_30790.

[Heme biosynthesis, bacteria, glutamyl-tRNA => coproporphyrin III => heme (module M00926, complete in this genome)]
(1) L-Glutamyl-tRNA(Glu) => (S)-4-Amino-5-oxopentanoate. L-Glutamyl-tRNA(Glu) + NADPH + H+ <=> (S)-4-Amino-5-oxopentanoate + tRNA(Glu) + NADP+ (R04109, EC 1.2.1.70). Catalysed by glutamyl-tRNA reductase: Q3V37_09785.
(2) (S)-4-Amino-5-oxopentanoate => 5-Aminolevulinate. 5-Aminolevulinate <=> (S)-4-Amino-5-oxopentanoate (R02272, EC 5.4.3.8). Catalysed by glutamate-1-semialdehyde 2,1-aminomutase: hemL (Q3V37_05525).
(3) 5-Aminolevulinate => Porphobilinogen. 2 5-Aminolevulinate <=> Porphobilinogen + 2 H2O (R00036, EC 4.2.1.24). Catalysed by porphobilinogen synthase: hemB (Q3V37_09800).
(4) Porphobilinogen => Hydroxymethylbilane. 4 Porphobilinogen + H2O <=> Hydroxymethylbilane + 4 Ammonia (R00084, EC 2.5.1.61). Catalysed by hydroxymethylbilane synthase: hemC (Q3V37_09790).
(5) Hydroxymethylbilane => Uroporphyrinogen III. Hydroxymethylbilane <=> Uroporphyrinogen III + H2O (R03165, EC 4.2.1.75). Catalysed by uroporphyrinogen-III synthase: Q3V37_10645; uroporphyrinogen III methyltransferase / synthase: Q3V37_09795.
(6) Uroporphyrinogen III => Coproporphyrinogen III. Uroporphyrinogen III <=> Coproporphyrinogen III + 4 CO2 (R03197, EC 4.1.1.37). Catalysed by uroporphyrinogen decarboxylase: hemE (Q3V37_30020).
(7) Coproporphyrinogen III => Coproporphyrin III. Coproporphyrinogen III + 3 Oxygen <=> Coproporphyrin III + 3 Hydrogen peroxide (R04178, EC 1.3.3.15). Catalysed by protoporphyrinogen/coproporphyrinogen III oxidase: hemG (Q3V37_30015).
(8) Coproporphyrin III => Fe-coproporphyrin III. Fe-coproporphyrin III + 2 H+ <=> Coproporphyrin III + Fe2+ (R11329, EC 4.99.1.9). Catalysed by protoporphyrin/coproporphyrin ferrochelatase: Q3V37_16975.
(9) Fe-coproporphyrin III => Heme. Fe-coproporphyrin III + 2 Hydrogen peroxide <=> Heme + 2 CO2 + 4 H2O (R11522, EC 1.3.98.5). Catalysed by hydrogen peroxide-dependent heme synthase: Q3V37_30010.

[Siroheme biosynthesis, glutamyl-tRNA => siroheme (module M00846, complete in this genome)]
(1) L-Glutamyl-tRNA(Glu) => (S)-4-Amino-5-oxopentanoate. Reaction R04109 (Q3V37_09785), as in step 1 of module M00926.
(2) (S)-4-Amino-5-oxopentanoate => 5-Aminolevulinate. Reaction R02272 (hemL), as in step 2 of module M00926.
(3) 5-Aminolevulinate => Porphobilinogen. Reaction R00036 (hemB), as in step 3 of module M00926.
(4) Porphobilinogen => Hydroxymethylbilane. Reaction R00084 (hemC), as in step 4 of module M00926.
(5) Hydroxymethylbilane => Uroporphyrinogen III. Reaction R03165 (Q3V37_10645, Q3V37_09795), as in step 5 of module M00926.
(6) Uroporphyrinogen III => Precorrin 2. 2 S-Adenosyl-L-methionine + Uroporphyrinogen III <=> 2 S-Adenosyl-L-homocysteine + Precorrin 2 (R03194, EC 2.1.1.107). Catalysed by uroporphyrin-III C-methyltransferase / precorrin-2 dehydrogenase / sirohydrochlorin ferrochelatase: cobA (Q3V37_13045); uroporphyrinogen III methyltransferase / synthase: Q3V37_09795.
(7) Precorrin 2 => Sirohydrochlorin. Precorrin 2 + NAD+ <=> Sirohydrochlorin + NADH + H+ (R03947, EC 1.3.1.76). Catalysed by uroporphyrin-III C-methyltransferase / precorrin-2 dehydrogenase / sirohydrochlorin ferrochelatase: cobA.
(8) Sirohydrochlorin => Siroheme. Siroheme + 2 H+ <=> Fe2+ + Sirohydrochlorin (R02864, EC 4.99.1.4). Catalysed by uroporphyrin-III C-methyltransferase / precorrin-2 dehydrogenase / sirohydrochlorin ferrochelatase: cobA.

[Menaquinone biosynthesis, futalosine pathway (module M00930, complete in this genome)]
(1) Chorismate => 3-[(1-Carboxyvinyl)oxy]benzoate. Chorismate <=> 3-[(1-Carboxyvinyl)oxy]benzoate + H2O (R10666, EC 4.2.1.151). Catalysed by chorismate dehydratase: Q3V37_05300.
(2) 3-[(1-Carboxyvinyl)oxy]benzoate => 6-Amino-6-deoxyfutalosine. S-Adenosyl-L-methionine + 3-[(1-Carboxyvinyl)oxy]benzoate + H2O <=> 6-Amino-6-deoxyfutalosine + L-Methionine + HCO3- (R10667, EC 2.5.1.120). Catalysed by aminodeoxyfutalosine synthase: mqnE (Q3V37_05405).
(3) 6-Amino-6-deoxyfutalosine => Futalosine. 6-Amino-6-deoxyfutalosine + H2O <=> Futalosine + Ammonia (R10695, EC 3.5.4.40). Catalysed by aminodeoxyfutalosine deaminase: Q3V37_27195.
(4) Futalosine => Dehypoxanthine futalosine. Futalosine + H2O <=> Dehypoxanthine futalosine + Hypoxanthine (R08587, EC 3.2.2.26). Catalysed by futalosine hydrolase: Q3V37_04665.
(5) Dehypoxanthine futalosine => Cyclic dehypoxanthine futalosine. Dehypoxanthine futalosine + S-Adenosyl-L-methionine <=> Cyclic dehypoxanthine futalosine + 5'-Deoxyadenosine + L-Methionine (R08588, EC 1.21.98.1). Catalysed by cyclic dehypoxanthinyl futalosine synthase: mqnC (Q3V37_05250).
(6) Cyclic dehypoxanthine futalosine => 1,4-Dihydroxy-6-naphthoate. Cyclic dehypoxanthine futalosine <=> 1,4-Dihydroxy-6-naphthoate + Glycerone (R08589, EC 4.1.99.29). Catalysed by 5,8-dihydroxy-2-naphthoate synthase: Q3V37_04690.

[Pyrimidine ribonucleotide biosynthesis, UMP => UDP/UTP,CDP/CTP (module M00052, complete in this genome)]
(1) UMP <=> UDP. ATP + UMP <=> ADP + UDP (R00158, EC 2.7.4.22). Catalysed by uridylate kinase: pyrH (Q3V37_00055).
(2) UDP <=> UTP. ATP + UDP <=> ADP + UTP (R00156, EC 2.7.4.6). Catalysed by nucleoside-diphosphate kinase: ndk (Q3V37_13355).
(3) UTP => CTP. ATP + UTP + Ammonia <=> ADP + Orthophosphate + CTP (R00571, EC 6.3.4.2). Catalysed by CTP synthase: Q3V37_26215. Alternatively: ATP + UTP + L-Glutamine + H2O <=> ADP + Orthophosphate + CTP + L-Glutamate (R00573, EC 6.3.4.2). Catalysed by CTP synthase: Q3V37_26215.
(4) CTP <=> CDP. ATP + CDP <=> ADP + CTP (R00570, EC 2.7.4.6). Catalysed by nucleoside-diphosphate kinase: ndk.

[NAD biosynthesis, aspartate => quinolinate => NAD (module M00115, complete in this genome)]
(1) L-Aspartate => Iminoaspartate. L-Aspartate + Oxygen <=> Iminoaspartate + Hydrogen peroxide (R00481, EC 1.4.3.16). Catalysed by L-aspartate oxidase: Q3V37_08705.
(2) Iminoaspartate => Quinolinate. Quinolinate + 2 H2O + Orthophosphate <=> Iminoaspartate + Glycerone phosphate (R04292, EC 2.5.1.72). Catalysed by quinolinate synthase: nadA (Q3V37_15445).
(3) Quinolinate => Nicotinate D-ribonucleotide. Nicotinate D-ribonucleotide + Diphosphate + CO2 <=> Quinolinate + 5-Phospho-alpha-D-ribose 1-diphosphate (R03348, EC 2.4.2.19). Catalysed by nicotinate-nucleotide pyrophosphorylase (carboxylating): nadC (Q3V37_08710).
(4) Nicotinate D-ribonucleotide => Deamino-NAD+. ATP + Nicotinate D-ribonucleotide <=> Diphosphate + Deamino-NAD+ (R03005, EC 2.7.7.18). Catalysed by nicotinate-nucleotide adenylyltransferase: nadD (Q3V37_13510).
(5) Deamino-NAD+ => NAD+. ATP + Deamino-NAD+ + L-Glutamine + H2O <=> AMP + Diphosphate + NAD+ + L-Glutamate (R00257, EC 6.3.5.1). Catalysed by NAD+ synthase (glutamine-hydrolysing): Q3V37_14840.

[Coenzyme A biosynthesis, pantothenate => CoA (module M00120, complete in this genome)]
(1) Pantothenate => D-4'-Phosphopantothenate. ATP + Pantothenate <=> ADP + D-4'-Phosphopantothenate (R03018, EC 2.7.1.33). Catalysed by type III pantothenate kinase: Q3V37_08715.
(2) D-4'-Phosphopantothenate => (R)-4'-Phosphopantothenoyl-L-cysteine. CTP + D-4'-Phosphopantothenate + L-Cysteine <=> CMP + Diphosphate + (R)-4'-Phosphopantothenoyl-L-cysteine (R04231, EC 6.3.2.5). Catalysed by phosphopantothenoylcysteine decarboxylase / phosphopantothenate---cysteine ligase: coaBC (Q3V37_26595).
(3) (R)-4'-Phosphopantothenoyl-L-cysteine => Pantetheine 4'-phosphate. (R)-4'-Phosphopantothenoyl-L-cysteine <=> Pantetheine 4'-phosphate + CO2 (R03269, EC 4.1.1.36). Catalysed by phosphopantothenoylcysteine decarboxylase / phosphopantothenate---cysteine ligase: coaBC.
(4) Pantetheine 4'-phosphate => Dephospho-CoA. ATP + Pantetheine 4'-phosphate <=> Diphosphate + Dephospho-CoA (R03035, EC 2.7.7.3). Catalysed by pantetheine-phosphate adenylyltransferase: coaD (Q3V37_00300).
(5) Dephospho-CoA => CoA. ATP + Dephospho-CoA <=> ADP + CoA (R00130, EC 2.7.1.24). Catalysed by dephospho-CoA kinase: coaE (Q3V37_16405).

[Biotin biosynthesis, pimeloyl-ACP/CoA => biotin (module M00123, complete in this genome)]
(1) Pimeloyl-[acyl-carrier protein] => 8-Amino-7-oxononanoate. Pimeloyl-[acyl-carrier protein] + L-Alanine <=> 8-Amino-7-oxononanoate + Acyl-carrier protein + CO2 (R10124, EC 2.3.1.47). Catalysed by 8-amino-7-oxononanoate synthase: Q3V37_29740.
(2) New starting compound: Pimeloyl-CoA => 8-Amino-7-oxononanoate. Pimeloyl-CoA + L-Alanine <=> 8-Amino-7-oxononanoate + CoA + CO2 (R03210, EC 2.3.1.47). Catalysed by 8-amino-7-oxononanoate synthase: Q3V37_29740.
(3) 8-Amino-7-oxononanoate => 7,8-Diaminononanoate. S-Adenosyl-L-methionine + 8-Amino-7-oxononanoate <=> S-Adenosyl-4-methylthio-2-oxobutanoate + 7,8-Diaminononanoate (R03231, EC 2.6.1.62). Catalysed by adenosylmethionine---8-amino-7-oxononanoate aminotransferase: Q3V37_26620.
(4) 7,8-Diaminononanoate => Dethiobiotin. ATP + 7,8-Diaminononanoate + CO2 <=> ADP + Orthophosphate + Dethiobiotin (R03182, EC 6.3.3.3). Catalysed by dethiobiotin synthetase: bioD (Q3V37_29735).
(5) Dethiobiotin => Biotin. Dethiobiotin + Sulfur donor + 2 S-Adenosyl-L-methionine + 2 e- + 2 H+ <=> Biotin + 2 L-Methionine + 2 5'-Deoxyadenosine (R01078, EC 2.8.1.6). Catalysed by biotin synthase: bioB (Q3V37_29745).

[Adenine ribonucleotide biosynthesis, IMP => ADP,ATP (module M00049, complete in this genome)]
(1) IMP => N6-(1,2-Dicarboxyethyl)-AMP. GTP + IMP + L-Aspartate <=> GDP + Orthophosphate + N6-(1,2-Dicarboxyethyl)-AMP (R01135, EC 6.3.4.4). Catalysed by adenylosuccinate synthase: Q3V37_06130, Q3V37_06195.
(2) N6-(1,2-Dicarboxyethyl)-AMP => AMP. N6-(1,2-Dicarboxyethyl)-AMP <=> Fumarate + AMP (R01083, EC 4.3.2.2). Catalysed by adenylosuccinate lyase: purB (Q3V37_06085).
(3) AMP => ADP. ATP + AMP <=> 2 ADP (R00127, EC 2.7.4.3). Catalysed by adenylate kinase: Q3V37_10470.
(4) ADP => ATP. ATP + NDP <=> ADP + Nucleoside triphosphate (R00331, EC 2.7.4.6). Catalysed by nucleoside-diphosphate kinase: ndk.

[Lipoic acid biosynthesis, plants and bacteria, octanoyl-ACP => dihydrolipoyl-E2/H (module M00881, complete in this genome)]
(1) Octanoyl-[acp] => [Lipoyl-carrier protein E2]-N6-octanoyl-L-lysine. Octanoyl-[acp] + Lipoyl-carrier protein E2 <=> [Lipoyl-carrier protein E2]-N6-octanoyl-L-lysine + Acyl-carrier protein (R12427, EC 2.3.1.181). Catalysed by lipoyl(octanoyl) transferase: lipB (Q3V37_15295).
(2) [Lipoyl-carrier protein E2]-N6-octanoyl-L-lysine => Enzyme N6-(dihydrolipoyl)lysine. [Lipoyl-carrier protein E2]-N6-octanoyl-L-lysine + [Fe-S] cluster scaffold protein carrying a [4Fe-4S]2+ cluster + 2 S-Adenosyl-L-methionine + 2 Reduced [2Fe-2S] ferredoxin + 8 H+ <=> Enzyme N6-(dihydrolipoyl)lysine + [Fe-S] cluster scaffold protein + 2 Hydrogen sulfide + 4 Fe2+ + 2 L-Methionine + 2 5'-Deoxyadenosine + 2 Oxidized [2Fe-2S] ferredoxin (R12423, EC 2.8.1.8). Catalysed by lipoyl synthase: lipA (Q3V37_15265).
(3) From the substrate of step 1: Octanoyl-[acp] => [Glycine cleavage system H]-N6-octanoyl-L-lysine. Octanoyl-[acp] + Glycine cleavage system H <=> [Glycine cleavage system H]-N6-octanoyl-L-lysine + Acyl-carrier protein (R12428, EC 2.3.1.181). Catalysed by lipoyl(octanoyl) transferase: lipB.
(4) [Glycine cleavage system H]-N6-octanoyl-L-lysine => Dihydrolipoylprotein. [Glycine cleavage system H]-N6-octanoyl-L-lysine + [Fe-S] cluster scaffold protein carrying a [4Fe-4S]2+ cluster + 2 S-Adenosyl-L-methionine + 2 Reduced [2Fe-2S] ferredoxin + 8 H+ <=> Dihydrolipoylprotein + [Fe-S] cluster scaffold protein + 2 Hydrogen sulfide + 4 Fe2+ + 2 L-Methionine + 2 5'-Deoxyadenosine + 2 Oxidized [2Fe-2S] ferredoxin (R12424, EC 2.8.1.8). Catalysed by lipoyl synthase: lipA.

[Heme biosynthesis, plants and bacteria, glutamate => heme (module M00121, partly present)]
(1) L-Glutamate => L-Glutamyl-tRNA(Glu). tRNA(Glu) + L-Glutamate + ATP <=> L-Glutamyl-tRNA(Glu) + Diphosphate + AMP (R05578, EC 6.1.1.17). Catalysed by glutamyl-tRNA synthetase: gltX (Q3V37_14510).
(2) L-Glutamyl-tRNA(Glu) => (S)-4-Amino-5-oxopentanoate. Reaction R04109 (Q3V37_09785), as in step 1 of module M00926.
(3) (S)-4-Amino-5-oxopentanoate => 5-Aminolevulinate. Reaction R02272 (hemL), as in step 2 of module M00926.
(4) 5-Aminolevulinate => Porphobilinogen. Reaction R00036 (hemB), as in step 3 of module M00926.
(5) Porphobilinogen => Hydroxymethylbilane. Reaction R00084 (hemC), as in step 4 of module M00926.
(6) Hydroxymethylbilane => Uroporphyrinogen III. Reaction R03165 (Q3V37_10645, Q3V37_09795), as in step 5 of module M00926.
(7) Uroporphyrinogen III => Coproporphyrinogen III. Reaction R03197 (hemE), as in step 6 of module M00926.
(8) Coproporphyrinogen III => Protoporphyrinogen IX. Reaction R03220 or R06895.
(9) Protoporphyrinogen IX => Protoporphyrin. Protoporphyrinogen IX + 3 Oxygen <=> Protoporphyrin + 3 Hydrogen peroxide (R03222, EC 1.3.3.4). Catalysed by protoporphyrinogen/coproporphyrinogen III oxidase: hemG. Alternatively: Protoporphyrinogen IX + 3 Quinone <=> Protoporphyrin + 3 Hydroquinone (R09489, EC 1.3.5.3). Catalysed by menaquinone-dependent protoporphyrinogen oxidase: Q3V37_18115.
(10) Protoporphyrin => Heme. Protoporphyrin + Fe2+ <=> Heme + 2 H+ (R00310, EC 4.98.1.1). Catalysed by protoporphyrin/coproporphyrin ferrochelatase: Q3V37_16975.

[Cobalamin biosynthesis, cobyrinate a,c-diamide => cobalamin (module M00122, partly present)]
(1) Cob(II)yrinate a,c diamide => Adenosyl cobyrinate a,c diamide. 2 ATP + 2 Cob(II)yrinate a,c diamide + [Reduced NADPH---hemoprotein reductase] <=> 2 Triphosphate + 2 Adenosyl cobyrinate a,c diamide + [Oxidized NADPH---hemoprotein reductase] (R12184, EC 2.5.1.17). Catalysed by cob(I)alamin adenosyltransferase: Q3V37_12305.
(2) Adenosyl cobyrinate a,c diamide => Adenosyl cobyrinate hexaamide. Adenosyl cobyrinate a,c diamide + 4 L-Glutamine + 4 ATP + 4 H2O <=> Adenosyl cobyrinate hexaamide + 4 L-Glutamate + 4 Orthophosphate + 4 ADP (R05225, EC 6.3.5.10). Catalysed by adenosylcobyric acid synthase: Q3V37_12980.
(3) Adenosyl cobyrinate hexaamide => Adenosyl cobinamide. ATP + Adenosyl cobyrinate hexaamide + (R)-1-Aminopropan-2-ol <=> ADP + Orthophosphate + Adenosyl cobinamide (R07302, EC 6.3.1.10). Catalysed by adenosylcobinamide-phosphate synthase: Q3V37_12975.
(4) Adenosyl cobinamide => Adenosyl cobinamide phosphate. Reaction R05221 or R06558.
* Alternative to steps 3-4: Adenosyl cobyrinate hexaamide => Adenosyl cobinamide phosphate. Adenosyl cobyrinate hexaamide + D-1-Aminopropan-2-ol O-phosphate + ATP <=> Adenosyl cobinamide phosphate + ADP + Orthophosphate (R06529, EC 6.3.1.10). Catalysed by adenosylcobinamide-phosphate synthase: Q3V37_12975.
(5) Adenosyl cobinamide phosphate => Adenosine-GDP-cobinamide. Reaction R05222.
(6) New starting compound: Dimethylbenzimidazole => N1-(5-Phospho-alpha-D-ribosyl)-5,6-dimethylbenzimidazole. Nicotinate D-ribonucleotide + Dimethylbenzimidazole <=> Nicotinate + N1-(5-Phospho-alpha-D-ribosyl)-5,6-dimethylbenzimidazole + H+ (R04148, EC 2.4.2.21). Catalysed by nicotinate-nucleotide--dimethylbenzimidazole phosphoribosyltransferase: Q3V37_13040, cobU (Q3V37_15390).
(7) N1-(5-Phospho-alpha-D-ribosyl)-5,6-dimethylbenzimidazole => alpha-Ribazole. N1-(5-Phospho-alpha-D-ribosyl)-5,6-dimethylbenzimidazole + H2O <=> alpha-Ribazole + Orthophosphate (R04594, EC 3.1.3.73). Catalysed by ribonuclease H / adenosylcobalamin/alpha-ribazole phosphatase: Q3V37_14695.
(8) Adenosine-GDP-cobinamide + alpha-Ribazole => Cobamide coenzyme. Cobamide coenzyme + GMP <=> Adenosine-GDP-cobinamide + alpha-Ribazole (R05223, EC 2.7.8.26). Catalysed by adenosylcobinamide-GDP ribazoletransferase: Q3V37_15385.

[NAD biosynthesis, tryptophan => quinolinate => NAD (module M00912, partly present)]
(1) L-Tryptophan => L-Formylkynurenine. L-Tryptophan + Oxygen <=> L-Formylkynurenine (R00678, EC 1.13.11.11). Catalysed by tryptophan 2,3-dioxygenase: Q3V37_13125.
(2) L-Formylkynurenine => L-Kynurenine. Reaction R01959.
(3) L-Kynurenine => 3-Hydroxy-L-kynurenine. L-Kynurenine + Oxygen + NADPH + H+ <=> 3-Hydroxy-L-kynurenine + NADP+ + H2O (R01960, EC 1.14.13.9). Catalysed by kynurenine 3-monooxygenase: Q3V37_13135.
(4) 3-Hydroxy-L-kynurenine => 3-Hydroxyanthranilate. 3-Hydroxy-L-kynurenine + H2O <=> 3-Hydroxyanthranilate + L-Alanine (R02668, EC 3.7.1.3). Catalysed by kynureninase: kynU (Q3V37_13130).
(5) 3-Hydroxyanthranilate => 2-Amino-3-carboxymuconate semialdehyde. 3-Hydroxyanthranilate + Oxygen <=> 2-Amino-3-carboxymuconate semialdehyde (R02665, EC 1.13.11.6). Catalysed by 3-hydroxyanthranilate 3,4-dioxygenase: Q3V37_13170.
(6) 2-Amino-3-carboxymuconate semialdehyde => Quinolinate. Quinolinate + H2O <=> 2-Amino-3-carboxymuconate semialdehyde (R04293). Non-enzymatic.
(7) Quinolinate => Nicotinate D-ribonucleotide. Reaction R03348 (nadC), as in step 3 of module M00115.
(8) Nicotinate D-ribonucleotide => Deamino-NAD+. Reaction R03005 (nadD), as in step 4 of module M00115.
(9) Deamino-NAD+ => NAD+. Reaction R00257 (Q3V37_14840), as in step 5 of module M00115.

[De novo pyrimidine biosynthesis, glutamine (+ PRPP) => UMP (module M00051, partly present)]
(1) L-Glutamine => Carbamoyl phosphate. 2 ATP + L-Glutamine + HCO3- + H2O <=> 2 ADP + Orthophosphate + L-Glutamate + Carbamoyl phosphate (R00575, EC 6.3.5.5). Catalysed by carbamoyl-phosphate synthase large subunit: carB (Q3V37_26630); carbamoyl-phosphate synthase small subunit: carA (Q3V37_26635).
(2) Carbamoyl phosphate => N-Carbamoyl-L-aspartate. Carbamoyl phosphate + L-Aspartate <=> Orthophosphate + N-Carbamoyl-L-aspartate (R01397, EC 2.1.3.2). Catalysed by aspartate carbamoyltransferase catalytic subunit: pyrB (Q3V37_07910), Q3V37_26645.
(3) N-Carbamoyl-L-aspartate => (S)-Dihydroorotate. (S)-Dihydroorotate + H2O <=> N-Carbamoyl-L-aspartate (R01993, EC 3.5.2.3). Catalysed by dihydroorotase: Q3V37_26640.
(4) (S)-Dihydroorotate => Orotate. (S)-Dihydroorotate + Quinone <=> Orotate + Hydroquinone (R01868, EC 1.3.5.2). Catalysed by dihydroorotate dehydrogenase: Q3V37_26625.
(5) Orotate + 5-Phospho-alpha-D-ribose 1-diphosphate => Orotidine 5'-phosphate. Orotidine 5'-phosphate + Diphosphate <=> Orotate + 5-Phospho-alpha-D-ribose 1-diphosphate (R01870, EC 2.4.2.10). Catalysed by orotate phosphoribosyltransferase: Q3V37_06255, pyrE (Q3V37_30375).
(6) Orotidine 5'-phosphate => UMP. Orotidine 5'-phosphate <=> UMP + CO2 (R00965, EC 4.1.1.23). Catalysed by orotidine-5'-phosphate decarboxylase: pyrF (Q3V37_26615).

[Pimeloyl-ACP biosynthesis, BioC-BioH pathway, malonyl-ACP => pimeloyl-ACP (module M00572, partly present)]
(1) Malonyl-[acyl-carrier protein] => Malonyl-[acp] methyl ester. Reaction R09543.
(2) Malonyl-[acp] methyl ester => 3-Ketoglutaryl-[acp] methyl ester. Malonyl-[acp] methyl ester + Malonyl-[acyl-carrier protein] <=> 3-Ketoglutaryl-[acp] methyl ester + CO2 + Acyl-carrier protein (R10115, EC 2.3.1.179). Catalysed by 3-oxoacyl-[acyl-carrier-protein] synthase II: fabF (Q3V37_14450), Q3V37_18270, Q3V37_18285.
